One subsystem of SRR9275011.asm1 (Gibbons-Lab/2021_microbiome_course_data), a genome-scale metabolic model of an organism or community that the file does not name: 10 reactions and 15 genes.
The model file names no subsystems; reactions are grouped by the subsystem or pathway that their identifiers have in BiGG, VMH, KEGG or MetaCyc, so a group may be only a fragment of its pathway.

reaction | equation | compartment | EC | gene rule | PMID
(S)-alpha-hydroxyglutarate dehydrogenase | (S)-2-Hydroxyglutarate + NAD+ <-> 2-Oxoglutarate + H+ + NADH | cytosol | 1.1.1.272, 1.1.1.399 | k141_32_22 | -
Glycerate kinase | ATP + (R)-Glycerate -> D-Glycerate 2-phosphate + ADP + H+ | cytosol | 2.7.1.165, 2.7.1.31 | k141_45_56 | -
Homoserine dehydrogenase  NADH   irreversible | L-Aspartate 4-semialdehyde + H+ + NADH -> L-Homoserine + NAD+ | cytosol | 1.1.1.3 | k141_30_19 | -
Phosphoglycerate dehydrogenase | 3-Phospho-D-glycerate + NAD+ -> 3-Phosphohydroxypyruvate + H+ + NADH | cytosol | 1.1.1.95 | k141_32_22 or k141_69_2 or k141_84_4 or (k141_32_22 and k141_69_2) | -
Phosphoserine transaminase | 3-Phosphohydroxypyruvate + L-Glutamate -> 2-Oxoglutarate + O-Phospho-L-serine | cytosol | 2.6.1.52 | k141_69_96 | -
Phosphoserine phosphatase (L-serine) | H2O + O-Phospho-L-serine -> Phosphate + L-Serine | cytosol | 3.1.3.3 | k141_79_98 or k141_84_62 or (k141_76_22 and k141_84_62) | -
Glycine hydroxymethyltransferase, reversible | L-Serine + 5,6,7,8-Tetrahydrofolate <-> Glycine + H2O + 5,10-Methylenetetrahydrofolate | cytosol | 2.1.2.1 | k141_37_46 | -
L-serine deaminase | L-Serine -> Ammonium + Pyruvate | cytosol | 4.3.1.15, 4.3.1.17, 4.3.1.19 | k141_58_14 or k141_83_8 | -
D-serine deaminase | D-Serine -> Ammonium + Pyruvate | cytosol | 4.3.1.18 | k141_83_8 | -
L-threonine dehydrogenase | NAD+ + L-Threonine -> L-2-Amino-3-oxobutanoate + H+ + NADH | cytosol | 1.1.1.103 | k141_69_110 or k141_69_13 or k141_69_9 | -

Subsystem: Glycine and Serine Metabolism